Cardiolipin Biosynthesis CL(a-13:0/i-20:0/18:2(9Z,11Z)/i-19:0) (SMP0047849, PW048755)

Organism: Homo sapiens
Category: Disease

Description:
Cardiolipin (CL) is an important component of the inner mitochondrial membrane where it constitutes about 20% of the total lipid composition. It is essential for the optimal function of numerous enzymes that are involved in mitochondrial energy metabolism. (Wikipedia) Cardiolipin biosynthesis occurs mainly in the mitochondria, but there also exists an alternative synthesis route for CDP-diacylglycerol that takes place in the endoplasmic reticulum. This second route may supplement this pathway. All membrane-localized enzymes are coloured dark green in the image. First, dihydroxyacetone phosphate (or glycerone phosphate) from glycolysis is used by the cytosolic enzyme glycerol-3-phosphate dehydrogenase [NAD(+)] to synthesize sn-glycerol 3-phosphate. Second, the mitochondrial outer membrane enzyme glycerol-3-phosphate acyltransferase esterifies an acyl-group to the sn-1 position of sn-glycerol 3-phosphate to form 1-acyl-sn-glycerol 3-phosphate (lysophosphatidic acid or LPA). Third, the enzyme 1-acyl-sn-glycerol-3-phosphate acyltransferase converts LPA into phosphatidic acid (PA or 1,2-diacyl-sn-glycerol 3-phosphate) by esterifying an acyl-group to the sn-2 position of the glycerol backbone. PA is then transferred to the inner mitochondrial membrane to continue cardiolipin synthesis. Fourth, magnesium-dependent phosphatidate cytidylyltransferase catalyzes the conversion of PA into CDP-diacylglycerol. Fifth, CDP-diacylglycerol--glycerol-3-phosphate 3-phosphatidyltransferase synthesizes phosphatidylglycerophosphate (PGP). Sixth, phosphatidylglycerophosphatase and protein-tyrosine phosphatase dephosphorylates PGP to form phosphatidylglycerol (PG). Last, cardiolipin synthase catalyzes the synthesis of cardiolipin by transferring a phosphatidyl group from a second CDP-diacylglycerol to PG. It requires a divalent metal cation cofactor. Newly synthesized cardiolipins undergo remodeling, a process carried out by the enzyme tafazzin. A mutated tafazzin gene disrupts this post-synthetic remodeling and causes Barth syndrome (BTHS), an X-linked human disease (PMID: 16973164). BTHS patients seem to lack acyl specificity and consequently, many potential cardiolipin species can exist (PMID: 16226238).

Reactions and transport:
1. NADH + Dihydroxyacetone phosphate + Hydrogen Ion => NAD + Glycerol 3-phosphate; catalyst: Glycerol-3-phosphate dehydrogenase [NAD(+)], cytoplasmic (GPD1)
2. Anteisotridecanoyl-CoA + Glycerol 3-phosphate => Coenzyme A + LPA(a-13:0/0:0); catalyst: Glycerol-3-phosphate acyltransferase 1, mitochondrial (GPAM)
3. LPA(a-13:0/0:0) + Isoeicosanoyl-CoA => Coenzyme A + PA(a-13:0/i-20:0); catalyst: 1-acyl-sn-glycerol-3-phosphate acyltransferase epsilon (AGPAT5)
4. Cytidine triphosphate + PA(a-13:0/i-20:0) => CDP-DG(a-13:0/i-20:0) + Pyrophosphate; catalyst: Phosphatidate cytidylyltransferase 2 (CDS2); EC 2.7.7.41
5. CDP-DG(a-13:0/i-20:0) + Glycerol 3-phosphate => Cytidine monophosphate + PGP(a-13:0/i-20:0); catalyst: CDP-diacylglycerol--glycerol-3-phosphate 3-phosphatidyltransferase, mitochondrial (PGS1); EC 2.7.8.5
6. Water + PGP(a-13:0/i-20:0) => PG(a-13:0/i-20:0) + Phosphate; catalyst: Phosphatidylglycerophosphatase and protein-tyrosine phosphatase 1 (PTPMT1)
7. PG(a-13:0/i-20:0) + CDP-DG(18:2(9Z,11Z)/i-19:0) => Cytidine monophosphate + CL(a-13:0/i-20:0/18:2(9Z,11Z)/i-19:0); catalyst: Cardiolipin synthase (CRLS1)

Linked pathways:
Glycolysis via Dihydroxyacetone phosphate

Proteins:
Phosphatidate cytidylyltransferase 2 (CDS2, O95674); Cardiolipin synthase (CRLS1, Q9UJA2); CDP-diacylglycerol--glycerol-3-phosphate 3-phosphatidyltransferase, mitochondrial (PGS1, Q32NB8); Glycerol-3-phosphate acyltransferase 1, mitochondrial (GPAM, Q9HCL2); Glycerol-3-phosphate dehydrogenase [NAD(+)], cytoplasmic (GPD1, P21695); Phosphatidylglycerophosphatase and protein-tyrosine phosphatase 1 (PTPMT1, Q8WUK0); 1-acyl-sn-glycerol-3-phosphate acyltransferase epsilon (AGPAT5, Q9NUQ2)

Metabolites:
Anteisotridecanoyl-CoA; CDP-DG(18:2(9Z,11Z)/i-19:0); CDP-DG(a-13:0/i-20:0); CL(a-13:0/i-20:0/18:2(9Z,11Z)/i-19:0); Coenzyme A; Cytidine monophosphate; Cytidine triphosphate; Dihydroxyacetone phosphate; Glycerol 3-phosphate; Hydrogen Ion; Isoeicosanoyl-CoA; LPA(a-13:0/0:0); NAD; NADH; PA(a-13:0/i-20:0); PG(a-13:0/i-20:0); PGP(a-13:0/i-20:0); Phosphate; Pyrophosphate; Water

References:
PMID 16678169, PMID 21173190, PMID 22409430, PMID 18238778, PMID 16460752, PMID 24549054, PMID 7772607, PMID 14702039, PMID 17974005